A KEGG organism pathway
Organism: Helicobacter pylori oki154 (Prokaryotes > Bacteria > Campylobacterota > Helicobacter)
Derived from the reference map by orthology, which does not show that the pathway is active here.

[Reactions]
* UDP-alpha-D-galactose <=> UDP-glucose. UDP-glucose <=> UDP-alpha-D-galactose (R00291, EC 5.1.3.2). Catalysed by UDP-glucose 4-epimerase: HPOKI154_05440.
* alpha-D-Glucose <=> alpha-D-Glucose 6-phosphate. ATP + alpha-D-Glucose <=> ADP + alpha-D-Glucose 6-phosphate (R01786, EC 2.7.1.2). Catalysed by glucokinase: HPOKI154_05490.
* D-Glucose 1-phosphate <=> UDP-glucose. UTP + D-Glucose 1-phosphate <=> Diphosphate + UDP-glucose (R00289, EC 2.7.7.9). Catalysed by UTP--glucose-1-phosphate uridylyltransferase: HPOKI154_03305.
* D-Glucose 1-phosphate <=> alpha-D-Glucose 6-phosphate (R00959, EC 5.4.2.2). Catalysed by phosphomannomutase / phosphoglucomutase: HPOKI154_06445.

The pathway described above: Galactose metabolism - Helicobacter pylori oki154
KEGG pathway hpye00052
Class: Metabolism > Carbohydrate metabolism
